SRR9275472.asm1 (Gibbons-Lab/2021_microbiome_course_data): Xenobiotic tolerance
Organism: an organism or community that the file does not name
10 reactions and 1 gene.
The model file names no subsystems; reactions are grouped by the subsystem or pathway that their identifiers have in BiGG, VMH, KEGG or MetaCyc, so a group may be only a fragment of its pathway.

- H+ + 2 NADPH + 2 4 6 Trinitrotoluene → 4 Hydroxylamino 2 6 dinitrotoluene + H2O + 2 NADP+ in the cytosol. TNT nitroreductase 4 Hydroxylamino 2 6 dinitrotoluene, encoded by k141_28_15.
- 4 Hydroxylamino 2 6 dinitrotoluene + 2 4 6 trinitrotoluene Meisenheimer dihydride complex → N N bis 3 5 dinitrotolyl amine + H2O + Nitrite in the cytosol. 2 4 6 dinitrotoluene meisenheimer dihydrideTNT derived hydroxylamines condensation, spontaneous (no gene).
- N N bis 3 5 dinitrotolyl amine [cytosol] + H+ [periplasm] → N N bis 3 5 dinitrotolyl amine [extracellular space] + H+ [cytosol]. N N bis 3 5 dinitrotolyl  amine extrusion pump, no gene assigned.
- H+ + 2 NADH + 2 4 6 Trinitrotoluene → 4 Hydroxylamino 2 6 dinitrotoluene + H2O + 2 NAD+ in the cytosol. TNT nitroreductase 4 Hydroxylamino 2 6 dinitrotoluene, encoded by k141_28_15.
- H+ + 2 NADPH + 2 4 6 Trinitrotoluene → 2 Hydroxylamino 4 6 dinitrotoluene + H2O + 2 NADP+ in the cytosol. TNT nitroreductase 2 Hydroxylamino 4 6 dinitrotoluene, encoded by k141_28_15.
- 2 Hydroxylamino 4 6 dinitrotoluene + 2 4 6 trinitrotoluene Meisenheimer dihydride complex → N 2 methyl 3 5 dinitrophenyl 4 methyl 3 5 dinitroaniline + H2O + Nitrite in the cytosol. 2 4 6 dinitrotoluene meisenheimer dihydrideTNT derived hydroxylamines condensation, spontaneous (no gene).
- N 2 methyl 3 5 dinitrophenyl 4 methyl 3 5 dinitroaniline [cytosol] + H+ [periplasm] → N 2 methyl 3 5 dinitrophenyl 4 methyl 3 5 dinitroaniline [extracellular space] + H+ [cytosol]. N  2 methyl 3 5 dinitrophenyl  4 methyl 3 5 dinitroaniline extrusion pump, no gene assigned.
- H+ + 2 NADH + 2 4 6 Trinitrotoluene → 2 Hydroxylamino 4 6 dinitrotoluene + H2O + 2 NAD+ in the cytosol. TNT nitroreductase 2 Hydroxylamino 4 6 dinitrotoluene, encoded by k141_28_15.
- H+ + NADPH + 2 2 4 6 Trinitrotoluene → NADP+ + 2 2 4 6 Trinitrotoluene Meisenheimer monohydride complex in the cytosol. TNT nitroreductase Meisenheimer monohydride complex forming, no gene assigned.
- H+ + NADPH + 2 2 4 6 Trinitrotoluene Meisenheimer monohydride complex → NADP+ + 2 2 4 6 trinitrotoluene Meisenheimer dihydride complex in the cytosol. TNT nitroreductase Meisenheimer dihydride complex forming, no gene assigned.